One subsystem of 224308.43 (emmamglass/ProbioticsAndWomensHealth), a genome-scale metabolic model of Bacillus subtilis subsp. subtilis str. 168: 4 reactions and 2 genes.
The model file names no subsystems; reactions are grouped by the subsystem or pathway that their identifiers have in BiGG, VMH, KEGG or MetaCyc, so a group may be only a fragment of its pathway.
Gene identifiers with a prefix, such as bsut:BSUB_01178, appear to be sequence matches in KEGG and can belong to other species.

- 2 Geranylgeranyl diphosphate -> PPi + H+ + Prephytoene diphosphate in the cytosol. Prephytoene-Diphosphate Synthase (EC 2.5.1.32, 2.5.1.99), encoded by bsut:BSUB_01178.
- Prephytoene diphosphate <-> 15-cis-Phytoene + PPi + H+ in the cytosol. Prephytoene-Diphosphate Synthase (EC 2.5.1.32), encoded by bsut:BSUB_01178.
- Prephytoene diphosphate <-> Phytoene + PPi + H+ in the cytosol. PSase (EC 2.5.1.32), encoded by bsut:BSUB_01178.
- Zeaxanthin + 2 UDP-glucose <-> Zeaxanthin diglucoside + 2 UDP in the cytosol. Zeaxanthin Glucosyltransferase (EC 2.4.1.276), encoded by lep:Lepto7376_3637.

Subsystem: Carotenoid biosynthesis